Transport in Homo sapiens (part 26 of 39)
Subsystem of ecHuman-integrated (HanhanXioyoge/ECOMAP), a genome-scale metabolic model of Homo sapiens. It holds 8982 reactions and 651 genes.
The model file names no subsystems; reactions are grouped by the subsystem or pathway that their identifiers have in BiGG, VMH, KEGG or MetaCyc, so a group may be only a fragment of its pathway.

6021. MAR00247
   9-heptadecylenic acid [cytosol] + ATP [cytosol] + H2O [cytosol] → 9-heptadecylenic acid [extracellular] + ADP [cytosol] + H+ [cytosol] + Pi [cytosol]
   Genes: ABCA1

6022. MAR00244
   9-heptadecylenic acid [extracellular] → 9-heptadecylenic acid [cytosol]
   Genes: SLC27A6 or FABP3 or SLC27A1 or CD36 or SLC27A3 or FABP2 or FABP1 or FABP7 or FABP5 or SLC27A4 or FABP6 or FABP4 or FABP12 or FABP9

6023. MAR09761
   adrenic acid [lysosome] → adrenic acid [cytosol]

6024. MAR00415
   adrenic acid [cytosol] + ATP [cytosol] + H2O [cytosol] → ADP [cytosol] + adrenic acid [extracellular] + H+ [cytosol] + Pi [cytosol]
   Genes: ABCA1

6025. MAR00412
   adrenic acid [extracellular] → adrenic acid [cytosol]
   Genes: SLC27A6 or FABP3 or SLC27A1 or CD36 or SLC27A3 or FABP2 or FABP1 or FABP7 or FABP5 or SLC27A4 or FABP6 or FABP4 or FABP12 or FABP9

6026. MAR08944_EXP_1, EC 6.2.1.-
   adrenic acid [extracellular] + Na+ [extracellular] → adrenic acid [cytosol] + Na+ [cytosol]
   Genes: SLC27A6

6027. MAR08944_EXP_2, EC 6.2.1.-
   adrenic acid [extracellular] + Na+ [extracellular] → adrenic acid [cytosol] + Na+ [cytosol]
   Genes: SLC27A1

6028. MAR08944_EXP_3, EC 6.2.1.-
   adrenic acid [extracellular] + Na+ [extracellular] → adrenic acid [cytosol] + Na+ [cytosol]
   Genes: SLC27A3

6029. MAR08944_EXP_4, EC 6.2.1.-
   adrenic acid [extracellular] + Na+ [extracellular] → adrenic acid [cytosol] + Na+ [cytosol]
   Genes: SLC27A4

6030. MAR09762
   arachidonate [lysosome] → arachidonate [cytosol]

6031. MAR09763
   behenic acid [lysosome] → behenic acid [cytosol]

6032. MAR00317
   ATP [cytosol] + behenic acid [cytosol] + H2O [cytosol] → ADP [cytosol] + behenic acid [extracellular] + H+ [cytosol] + Pi [cytosol]
   Genes: ABCA1

6033. MAR00312
   behenic acid [extracellular] → behenic acid [cytosol]
   Genes: SLC27A6 or FABP3 or SLC27A1 or CD36 or SLC27A3 or FABP2 or FABP1 or FABP7 or FABP5 or SLC27A4 or FABP6 or FABP4 or FABP12 or FABP9

6034. Transport of Docosanoic Acid by Diffusion
   behenic acid [cytosol] ⇌ behenic acid [endoplasmic reticulum]

6035. MAR09764
   cerotic acid [lysosome] → cerotic acid [cytosol]

6036. MAR00343
   ATP [cytosol] + cerotic acid [cytosol] + H2O [cytosol] → ADP [cytosol] + cerotic acid [extracellular] + H+ [cytosol] + Pi [cytosol]
   Genes: ABCA1

6037. MAR00340
   cerotic acid [extracellular] → cerotic acid [cytosol]
   Genes: SLC27A6 or FABP3 or SLC27A1 or CD36 or SLC27A3 or FABP2 or FABP1 or FABP7 or FABP5 or SLC27A4 or FABP6 or FABP4 or FABP12 or FABP9

6038. MAR09765
   cis-cetoleic acid [lysosome] → cis-cetoleic acid [cytosol]

6039. MAR00325
   ATP [cytosol] + cis-cetoleic acid [cytosol] + H2O [cytosol] → ADP [cytosol] + cis-cetoleic acid [extracellular] + H+ [cytosol] + Pi [cytosol]
   Genes: ABCA1

6040. MAR00322
   cis-cetoleic acid [extracellular] → cis-cetoleic acid [cytosol]
   Genes: SLC27A6 or FABP3 or SLC27A1 or CD36 or SLC27A3 or FABP2 or FABP1 or FABP7 or FABP5 or SLC27A4 or FABP6 or FABP4 or FABP12 or FABP9

6041. MAR09766
   cis-erucic acid [lysosome] → cis-erucic acid [cytosol]

6042. MAR00321
   ATP [cytosol] + cis-erucic acid [cytosol] + H2O [cytosol] → ADP [cytosol] + cis-erucic acid [extracellular] + H+ [cytosol] + Pi [cytosol]
   Genes: ABCA1

6043. MAR00318
   cis-erucic acid [extracellular] → cis-erucic acid [cytosol]
   Genes: SLC27A6 or FABP3 or SLC27A1 or CD36 or SLC27A3 or FABP2 or FABP1 or FABP7 or FABP5 or SLC27A4 or FABP6 or FABP4 or FABP12 or FABP9

6044. Absorption Or Uptake of 13-Docosenoic Acid into Cells
   ATP [cytosol] + cis-erucic acid [extracellular] + CoA [cytosol] → AMP [cytosol] + PPi [cytosol] + 13-Docosenoyl Coenzyme A [cytosol]
   Genes: SLC27A5

6045. Transport of 13-Docosenoylcoa into Peroxisomes
   ATP [cytosol] + H2O [cytosol] + 13-Docosenoyl Coenzyme A [cytosol] → ADP [cytosol] + H+ [cytosol] + Pi [cytosol] + 13-Docosenoyl Coenzyme A [peroxisome]
   Genes: ABCD1 and ABCD2

6046. Absorption Or Uptake of 13-Docosenoic Acid into Cells
   ATP [cytosol] + cis-erucic acid [extracellular] + CoA [cytosol] → AMP [cytosol] + PPi [cytosol] + 13-Docosenoyl Coenzyme A [cytosol]
   Genes: SLC27A6

6047. Absorption Or Uptake of 13-Docosenoic Acid into Cells
   ATP [cytosol] + cis-erucic acid [extracellular] + CoA [cytosol] → AMP [cytosol] + PPi [cytosol] + 13-Docosenoyl Coenzyme A [cytosol]
   Genes: SLC27A1

6048. Absorption Or Uptake of 13-Docosenoic Acid into Cells
   ATP [cytosol] + cis-erucic acid [extracellular] + CoA [cytosol] → AMP [cytosol] + PPi [cytosol] + 13-Docosenoyl Coenzyme A [cytosol]
   Genes: SLC27A2

6049. Absorption Or Uptake of 13-Docosenoic Acid into Cells
   ATP [cytosol] + cis-erucic acid [extracellular] + CoA [cytosol] → AMP [cytosol] + PPi [cytosol] + 13-Docosenoyl Coenzyme A [cytosol]
   Genes: SLC27A3

6050. Absorption Or Uptake of 13-Docosenoic Acid into Cells
   ATP [cytosol] + cis-erucic acid [extracellular] + CoA [cytosol] → AMP [cytosol] + PPi [cytosol] + 13-Docosenoyl Coenzyme A [cytosol]
   Genes: SLC27A4

6051. MAR09767
   cis-gondoic acid [lysosome] → cis-gondoic acid [cytosol]

6052. MAR00295
   ATP [cytosol] + cis-gondoic acid [cytosol] + H2O [cytosol] → ADP [cytosol] + cis-gondoic acid [extracellular] + H+ [cytosol] + Pi [cytosol]
   Genes: ABCA1

6053. MAR00292
   cis-gondoic acid [extracellular] → cis-gondoic acid [cytosol]
   Genes: SLC27A6 or FABP3 or SLC27A1 or CD36 or SLC27A3 or FABP2 or FABP1 or FABP7 or FABP5 or SLC27A4 or FABP6 or FABP4 or FABP12 or FABP9

6054. Transport of 11-Cis-Eicosenoate, Active
   ATP [cytosol] + cis-gondoic acid [extracellular] + H2O [cytosol] → ADP [cytosol] + cis-gondoic acid [cytosol] + H+ [cytosol] + Pi [cytosol]
   Genes: SLC27A5

6055. Transport of 11-Cis-Eicosenoate, Active
   ATP [cytosol] + cis-gondoic acid [extracellular] + H2O [cytosol] → ADP [cytosol] + cis-gondoic acid [cytosol] + H+ [cytosol] + Pi [cytosol]
   Genes: SLC27A6

6056. Transport of 11-Cis-Eicosenoate, Active
   ATP [cytosol] + cis-gondoic acid [extracellular] + H2O [cytosol] → ADP [cytosol] + cis-gondoic acid [cytosol] + H+ [cytosol] + Pi [cytosol]
   Genes: SLC27A1

6057. Transport of 11-Cis-Eicosenoate, Active
   ATP [cytosol] + cis-gondoic acid [extracellular] + H2O [cytosol] → ADP [cytosol] + cis-gondoic acid [cytosol] + H+ [cytosol] + Pi [cytosol]
   Genes: SLC27A2

6058. Transport of 11-Cis-Eicosenoate, Active
   ATP [cytosol] + cis-gondoic acid [extracellular] + H2O [cytosol] → ADP [cytosol] + cis-gondoic acid [cytosol] + H+ [cytosol] + Pi [cytosol]
   Genes: SLC27A3

6059. Transport of 11-Cis-Eicosenoate, Active
   ATP [cytosol] + cis-gondoic acid [extracellular] + H2O [cytosol] → ADP [cytosol] + cis-gondoic acid [cytosol] + H+ [cytosol] + Pi [cytosol]
   Genes: SLC27A4

6060. MAR09768
   cis-vaccenic acid [lysosome] → cis-vaccenic acid [cytosol]

6061. MAR00261
   ATP [cytosol] + cis-vaccenic acid [cytosol] + H2O [cytosol] → ADP [cytosol] + cis-vaccenic acid [extracellular] + H+ [cytosol] + Pi [cytosol]
   Genes: ABCA1

6062. MAR00258
   cis-vaccenic acid [extracellular] → cis-vaccenic acid [cytosol]
   Genes: SLC27A6 or FABP3 or SLC27A1 or CD36 or SLC27A3 or FABP2 or FABP1 or FABP7 or FABP5 or SLC27A4 or FABP6 or FABP4 or FABP12 or FABP9

6063. Uptake of Vaccenic Acid
   ATP [cytosol] + cis-vaccenic acid [extracellular] + CoA [cytosol] → AMP [cytosol] + PPi [cytosol] + 11-Octadecenoyl Coenzyme A [cytosol]
   Genes: SLC27A5

6064. Uptake of Vaccenic Acid
   ATP [cytosol] + cis-vaccenic acid [extracellular] + CoA [cytosol] → AMP [cytosol] + PPi [cytosol] + 11-Octadecenoyl Coenzyme A [cytosol]
   Genes: SLC27A6

6065. Uptake of Vaccenic Acid
   ATP [cytosol] + cis-vaccenic acid [extracellular] + CoA [cytosol] → AMP [cytosol] + PPi [cytosol] + 11-Octadecenoyl Coenzyme A [cytosol]
   Genes: SLC27A1

6066. Uptake of Vaccenic Acid
   ATP [cytosol] + cis-vaccenic acid [extracellular] + CoA [cytosol] → AMP [cytosol] + PPi [cytosol] + 11-Octadecenoyl Coenzyme A [cytosol]
   Genes: SLC27A2

6067. Uptake of Vaccenic Acid
   ATP [cytosol] + cis-vaccenic acid [extracellular] + CoA [cytosol] → AMP [cytosol] + PPi [cytosol] + 11-Octadecenoyl Coenzyme A [cytosol]
   Genes: SLC27A3

6068. Uptake of Vaccenic Acid
   ATP [cytosol] + cis-vaccenic acid [extracellular] + CoA [cytosol] → AMP [cytosol] + PPi [cytosol] + 11-Octadecenoyl Coenzyme A [cytosol]
   Genes: SLC27A4

6069. MAR09769
   DHA [lysosome] → DHA [cytosol]

6070. MAR00379
   ATP [cytosol] + DHA [cytosol] + H2O [cytosol] → ADP [cytosol] + DHA [extracellular] + H+ [cytosol] + Pi [cytosol]
   Genes: ABCA1

6071. MAR00376
   DHA [extracellular] → DHA [cytosol]
   Genes: SLC27A6 or FABP3 or SLC27A1 or CD36 or SLC27A3 or FABP2 or FABP1 or FABP7 or FABP5 or SLC27A4 or FABP6 or FABP4 or FABP12 or FABP9

6072. MAR08945_EXP_1, EC 6.2.1.-
   DHA [extracellular] + Na+ [extracellular] → DHA [cytosol] + Na+ [cytosol]
   Genes: SLC27A6

6073. MAR08945_EXP_2, EC 6.2.1.-
   DHA [extracellular] + Na+ [extracellular] → DHA [cytosol] + Na+ [cytosol]
   Genes: SLC27A1

6074. MAR08945_EXP_3, EC 6.2.1.-
   DHA [extracellular] + Na+ [extracellular] → DHA [cytosol] + Na+ [cytosol]
   Genes: SLC27A3

6075. MAR08945_EXP_4, EC 6.2.1.-
   DHA [extracellular] + Na+ [extracellular] → DHA [cytosol] + Na+ [cytosol]
   Genes: SLC27A4

6076. MAR09770
   dihomo-gamma-linolenate [lysosome] → dihomo-gamma-linolenate [cytosol]

6077. MAR09771
   DPA [lysosome] → DPA [cytosol]

6078. MAR00367
   ATP [cytosol] + DPA [cytosol] + H2O [cytosol] → ADP [cytosol] + DPA [extracellular] + H+ [cytosol] + Pi [cytosol]
   Genes: ABCA1

6079. MAR00364
   DPA [extracellular] → DPA [cytosol]
   Genes: SLC27A6 or FABP3 or SLC27A1 or CD36 or SLC27A3 or FABP2 or FABP1 or FABP7 or FABP5 or SLC27A4 or FABP6 or FABP4 or FABP12 or FABP9

6080. MAR09772
   eicosanoate [lysosome] → eicosanoate [cytosol]

6081. MAR00287
   ATP [cytosol] + eicosanoate [cytosol] + H2O [cytosol] → ADP [cytosol] + eicosanoate [extracellular] + H+ [cytosol] + Pi [cytosol]
   Genes: ABCA1

6082. MAR00282
   eicosanoate [extracellular] → eicosanoate [cytosol]
   Genes: SLC27A6 or FABP3 or SLC27A1 or CD36 or SLC27A3 or FABP2 or FABP1 or FABP7 or FABP5 or SLC27A4 or FABP6 or FABP4 or FABP12 or FABP9

6083. Uptake of Arachidate
   ATP [cytosol] + CoA [cytosol] + eicosanoate [extracellular] → AMP [cytosol] + eicosanoyl-CoA [cytosol] + PPi [cytosol]

6084. Fatty Acid Intracellular Transport
   eicosanoyl-CoA [cytosol] ⇌ eicosanoyl-CoA [peroxisome]

6085. MAR08942_EXP_1, EC 6.2.1.-
   eicosanoate [extracellular] + Na+ [extracellular] → eicosanoate [cytosol] + Na+ [cytosol]
   Genes: SLC27A6

6086. MAR08942_EXP_2, EC 6.2.1.-
   eicosanoate [extracellular] + Na+ [extracellular] → eicosanoate [cytosol] + Na+ [cytosol]
   Genes: SLC27A1

6087. MAR08942_EXP_3, EC 6.2.1.-
   eicosanoate [extracellular] + Na+ [extracellular] → eicosanoate [cytosol] + Na+ [cytosol]
   Genes: SLC27A3

6088. MAR08942_EXP_4, EC 6.2.1.-
   eicosanoate [extracellular] + Na+ [extracellular] → eicosanoate [cytosol] + Na+ [cytosol]
   Genes: SLC27A4

6089. MAR09773
   elaidate [lysosome] → elaidate [cytosol]

6090. MAR00269
   ATP [cytosol] + elaidate [cytosol] + H2O [cytosol] → ADP [cytosol] + elaidate [extracellular] + H+ [cytosol] + Pi [cytosol]
   Genes: ABCA1

6091. MAR00266
   elaidate [extracellular] → elaidate [cytosol]
   Genes: SLC27A6 or FABP3 or SLC27A1 or CD36 or SLC27A3 or FABP2 or FABP1 or FABP7 or FABP5 or SLC27A4 or FABP6 or FABP4 or FABP12 or FABP9

6092. MAR09774
   EPA [lysosome] → EPA [cytosol]

6093. MAR00363
   ATP [cytosol] + EPA [cytosol] + H2O [cytosol] → ADP [cytosol] + EPA [extracellular] + H+ [cytosol] + Pi [cytosol]
   Genes: ABCA1

6094. MAR00360
   EPA [extracellular] → EPA [cytosol]
   Genes: SLC27A6 or FABP3 or SLC27A1 or CD36 or SLC27A3 or FABP2 or FABP1 or FABP7 or FABP5 or SLC27A4 or FABP6 or FABP4 or FABP12 or FABP9

6095. MAR02564
   EPA [cytosol] ⇌ EPA [nucleus]

6096. MAR02569
   EPA [cytosol] ⇌ EPA [endoplasmic reticulum]

6097. MAR02575
   EPA [cytosol] ⇌ EPA [peroxisome]

6098. MAR09775
   gamma-linolenate [lysosome] → gamma-linolenate [cytosol]

6099. MAR09776
   heneicosanoic acid [lysosome] → heneicosanoic acid [cytosol]

6100. MAR00311
   ATP [cytosol] + H2O [cytosol] + heneicosanoic acid [cytosol] → ADP [cytosol] + H+ [cytosol] + heneicosanoic acid [extracellular] + Pi [cytosol]
   Genes: ABCA1

6101. MAR00308
   heneicosanoic acid [extracellular] → heneicosanoic acid [cytosol]
   Genes: SLC27A6 or FABP3 or SLC27A1 or CD36 or SLC27A3 or FABP2 or FABP1 or FABP7 or FABP5 or SLC27A4 or FABP6 or FABP4 or FABP12 or FABP9

6102. MAR09777
   lauric acid [lysosome] → lauric acid [cytosol]

6103. MAR00190_EXP_1
   ATP [cytosol] + H2O [cytosol] + lauric acid [cytosol] → ADP [cytosol] + H+ [cytosol] + lauric acid [extracellular] + Pi [cytosol]
   Genes: CA12

6104. MAR00187
   lauric acid [extracellular] → lauric acid [cytosol]
   Genes: SLC27A6 or FABP3 or SLC27A1 or CD36 or SLC27A3 or FABP2 or FABP1 or FABP7 or FABP5 or SLC27A4 or FABP6 or FABP4 or FABP12 or FABP9

6105. MAR00190_EXP_10
   ATP [cytosol] + H2O [cytosol] + lauric acid [cytosol] → ADP [cytosol] + H+ [cytosol] + lauric acid [extracellular] + Pi [cytosol]
   Genes: AP1G1

6106. MAR00190_EXP_11
   ATP [cytosol] + H2O [cytosol] + lauric acid [cytosol] → ADP [cytosol] + H+ [cytosol] + lauric acid [extracellular] + Pi [cytosol]
   Genes: CA4

6107. MAR00190_EXP_12
   ATP [cytosol] + H2O [cytosol] + lauric acid [cytosol] → ADP [cytosol] + H+ [cytosol] + lauric acid [extracellular] + Pi [cytosol]
   Genes: CA7

6108. MAR00190_EXP_13
   ATP [cytosol] + H2O [cytosol] + lauric acid [cytosol] → ADP [cytosol] + H+ [cytosol] + lauric acid [extracellular] + Pi [cytosol]
   Genes: CA5B

6109. MAR00190_EXP_14
   ATP [cytosol] + H2O [cytosol] + lauric acid [cytosol] → ADP [cytosol] + H+ [cytosol] + lauric acid [extracellular] + Pi [cytosol]
   Genes: CA5A

6110. MAR00190_EXP_15
   ATP [cytosol] + H2O [cytosol] + lauric acid [cytosol] → ADP [cytosol] + H+ [cytosol] + lauric acid [extracellular] + Pi [cytosol]
   Genes: CA13

6111. MAR00190_EXP_2
   ATP [cytosol] + H2O [cytosol] + lauric acid [cytosol] → ADP [cytosol] + H+ [cytosol] + lauric acid [extracellular] + Pi [cytosol]
   Genes: CA2

6112. MAR00190_EXP_3
   ATP [cytosol] + H2O [cytosol] + lauric acid [cytosol] → ADP [cytosol] + H+ [cytosol] + lauric acid [extracellular] + Pi [cytosol]
   Genes: CA9

6113. MAR00190_EXP_4
   ATP [cytosol] + H2O [cytosol] + lauric acid [cytosol] → ADP [cytosol] + H+ [cytosol] + lauric acid [extracellular] + Pi [cytosol]
   Genes: CA14

6114. MAR00190_EXP_5
   ATP [cytosol] + H2O [cytosol] + lauric acid [cytosol] → ADP [cytosol] + H+ [cytosol] + lauric acid [extracellular] + Pi [cytosol]
   Genes: CA6

6115. MAR00190_EXP_6
   ATP [cytosol] + H2O [cytosol] + lauric acid [cytosol] → ADP [cytosol] + H+ [cytosol] + lauric acid [extracellular] + Pi [cytosol]
   Genes: CA1

6116. MAR00190_EXP_7
   ATP [cytosol] + H2O [cytosol] + lauric acid [cytosol] → ADP [cytosol] + H+ [cytosol] + lauric acid [extracellular] + Pi [cytosol]
   Genes: NAE1

6117. MAR00190_EXP_8
   ATP [cytosol] + H2O [cytosol] + lauric acid [cytosol] → ADP [cytosol] + H+ [cytosol] + lauric acid [extracellular] + Pi [cytosol]
   Genes: CA3

6118. MAR00190_EXP_9
   ATP [cytosol] + H2O [cytosol] + lauric acid [cytosol] → ADP [cytosol] + H+ [cytosol] + lauric acid [extracellular] + Pi [cytosol]
   Genes: ABCA1

6119. MAR09778
   lignocerate [lysosome] → lignocerate [cytosol]

6120. MAR00335
   ATP [cytosol] + H2O [cytosol] + lignocerate [cytosol] → ADP [cytosol] + H+ [cytosol] + lignocerate [extracellular] + Pi [cytosol]
   Genes: ABCA1

6121. MAR00330
   lignocerate [extracellular] → lignocerate [cytosol]
   Genes: SLC27A6 or FABP3 or SLC27A1 or CD36 or SLC27A3 or FABP2 or FABP1 or FABP7 or FABP5 or SLC27A4 or FABP6 or FABP4 or FABP12 or FABP9

6122. MAR08946_EXP_1, EC 6.2.1.-
   lignocerate [extracellular] + Na+ [extracellular] → lignocerate [cytosol] + Na+ [cytosol]
   Genes: SLC27A6

6123. MAR08946_EXP_2, EC 6.2.1.-
   lignocerate [extracellular] + Na+ [extracellular] → lignocerate [cytosol] + Na+ [cytosol]
   Genes: SLC27A1

6124. MAR08946_EXP_3, EC 6.2.1.-
   lignocerate [extracellular] + Na+ [extracellular] → lignocerate [cytosol] + Na+ [cytosol]
   Genes: SLC27A3

6125. MAR08946_EXP_4, EC 6.2.1.-
   lignocerate [extracellular] + Na+ [extracellular] → lignocerate [cytosol] + Na+ [cytosol]
   Genes: SLC27A4

6126. Lignocerate Transport by FATP
   ATP [cytosol] + CoA [cytosol] + lignocerate [extracellular] → AMP [cytosol] + PPi [cytosol] + tetracosanoyl-CoA [cytosol]
   Genes: SLC27A1

6127. MAR03019
   tetracosanoyl-CoA [cytosol] ⇌ tetracosanoyl-CoA [peroxisome]
   Genes: ABCD1

6128. Transport of Lignocericyl Coenzyme A from Cytosol to Peroxisome.
   ATP [cytosol] + H2O [cytosol] + tetracosanoyl-CoA [cytosol] → ADP [cytosol] + H+ [cytosol] + Pi [cytosol] + tetracosanoyl-CoA [peroxisome]
   Genes: ABCD1 and ABCD2

6129. Lignocerate Transport by FATP
   ATP [cytosol] + CoA [cytosol] + lignocerate [extracellular] → AMP [cytosol] + PPi [cytosol] + tetracosanoyl-CoA [cytosol]
   Genes: SLC27A2

6130. MAR09779
   linoleate [lysosome] → linoleate [cytosol]

6131. MAR00399
   ATP [cytosol] + H2O [cytosol] + linoleate [cytosol] → ADP [cytosol] + H+ [cytosol] + linoleate [extracellular] + Pi [cytosol]
   Genes: ABCA1

6132. MAR00396
   linoleate [extracellular] → linoleate [cytosol]
   Genes: SLC27A6 or FABP3 or SLC27A1 or CD36 or SLC27A3 or FABP2 or FABP1 or FABP7 or FABP5 or SLC27A4 or FABP6 or FABP4 or FABP12 or FABP9

6133. Uptake of Linoleic Acid
   ATP [cytosol] + CoA [cytosol] + linoleate [extracellular] → AMP [cytosol] + linoleoyl-CoA [cytosol] + PPi [cytosol]
   Genes: SLC27A4

6134. Transport Reaction, EC 2.3.1.15
   linoleoyl-CoA [cytosol] ⇌ linoleoyl-CoA [endoplasmic reticulum]

6135. MAR03013_EXP_1
   ATP [cytosol] + H2O [cytosol] + linoleoyl-CoA [cytosol] → ADP [cytosol] + H+ [cytosol] + linoleoyl-CoA [peroxisome] + Pi [cytosol]
   Genes: IDH3G

6136. MAR03013_EXP_2
   ATP [cytosol] + H2O [cytosol] + linoleoyl-CoA [cytosol] → ADP [cytosol] + H+ [cytosol] + linoleoyl-CoA [peroxisome] + Pi [cytosol]
   Genes: PDZD4

6137. MAR03013_EXP_3
   ATP [cytosol] + H2O [cytosol] + linoleoyl-CoA [cytosol] → ADP [cytosol] + H+ [cytosol] + linoleoyl-CoA [peroxisome] + Pi [cytosol]
   Genes: ABCD1

6138. MAR03013_EXP_4
   ATP [cytosol] + H2O [cytosol] + linoleoyl-CoA [cytosol] → ADP [cytosol] + H+ [cytosol] + linoleoyl-CoA [peroxisome] + Pi [cytosol]
   Genes: SLC6A8

6139. MAR03013_EXP_5
   ATP [cytosol] + H2O [cytosol] + linoleoyl-CoA [cytosol] → ADP [cytosol] + H+ [cytosol] + linoleoyl-CoA [peroxisome] + Pi [cytosol]
   Genes: PNCK

6140. MAR03013_EXP_6
   ATP [cytosol] + H2O [cytosol] + linoleoyl-CoA [cytosol] → ADP [cytosol] + H+ [cytosol] + linoleoyl-CoA [peroxisome] + Pi [cytosol]
   Genes: SRPK3

6141. MAR03013_EXP_7
   ATP [cytosol] + H2O [cytosol] + linoleoyl-CoA [cytosol] → ADP [cytosol] + H+ [cytosol] + linoleoyl-CoA [peroxisome] + Pi [cytosol]
   Genes: BCAP31

6142. MAR09780
   linolenate [lysosome] → linolenate [cytosol]

6143. MAR00351
   ATP [cytosol] + H2O [cytosol] + linolenate [cytosol] → ADP [cytosol] + H+ [cytosol] + linolenate [extracellular] + Pi [cytosol]
   Genes: ABCA1

6144. MAR00348
   linolenate [extracellular] → linolenate [cytosol]
   Genes: SLC27A6 or FABP3 or SLC27A1 or CD36 or SLC27A3 or FABP2 or FABP1 or FABP7 or FABP5 or SLC27A4 or FABP6 or FABP4 or FABP12 or FABP9

6145. MAR09781
   margaric acid [lysosome] → margaric acid [cytosol]

6146. MAR00239
   ATP [cytosol] + H2O [cytosol] + margaric acid [cytosol] → ADP [cytosol] + H+ [cytosol] + margaric acid [extracellular] + Pi [cytosol]
   Genes: ABCA1

6147. MAR00236
   margaric acid [extracellular] → margaric acid [cytosol]
   Genes: SLC27A6 or FABP3 or SLC27A1 or CD36 or SLC27A3 or FABP2 or FABP1 or FABP7 or FABP5 or SLC27A4 or FABP6 or FABP4 or FABP12 or FABP9

6148. MAR09782
   mead acid [lysosome] → mead acid [cytosol]

6149. MAR00307
   ATP [cytosol] + H2O [cytosol] + mead acid [cytosol] → ADP [cytosol] + H+ [cytosol] + mead acid [extracellular] + Pi [cytosol]
   Genes: ABCA1

6150. MAR00304
   mead acid [extracellular] → mead acid [cytosol]
   Genes: SLC27A6 or FABP3 or SLC27A1 or CD36 or SLC27A3 or FABP2 or FABP1 or FABP7 or FABP5 or SLC27A4 or FABP6 or FABP4 or FABP12 or FABP9

6151. MAR09783
   myristic acid [lysosome] → myristic acid [cytosol]

6152. MAR00198
   ATP [cytosol] + H2O [cytosol] + myristic acid [cytosol] → ADP [cytosol] + H+ [cytosol] + myristic acid [extracellular] + Pi [cytosol]
   Genes: ABCA1

6153. MAR00195
   myristic acid [extracellular] → myristic acid [cytosol]
   Genes: SLC27A6 or FABP3 or SLC27A1 or CD36 or SLC27A3 or FABP2 or FABP1 or FABP7 or FABP5 or SLC27A4 or FABP6 or FABP4 or FABP12 or FABP9

6154. Uptake of Hexadecanoate
   ATP [cytosol] + CoA [cytosol] + myristic acid [extracellular] → AMP [cytosol] + myristoyl-CoA [cytosol] + PPi [cytosol]

6155. MAR09784
   nervonic acid [lysosome] → nervonic acid [cytosol]

6156. MAR00339
   ATP [cytosol] + H2O [cytosol] + nervonic acid [cytosol] → ADP [cytosol] + H+ [cytosol] + nervonic acid [extracellular] + Pi [cytosol]
   Genes: ABCA1

6157. MAR00336
   nervonic acid [extracellular] → nervonic acid [cytosol]
   Genes: SLC27A6 or FABP3 or SLC27A1 or CD36 or SLC27A3 or FABP2 or FABP1 or FABP7 or FABP5 or SLC27A4 or FABP6 or FABP4 or FABP12 or FABP9

6158. MAR08947_EXP_1, EC 6.2.1.-
   Na+ [extracellular] + nervonic acid [extracellular] → Na+ [cytosol] + nervonic acid [cytosol]
   Genes: SLC27A6

6159. MAR08947_EXP_2, EC 6.2.1.-
   Na+ [extracellular] + nervonic acid [extracellular] → Na+ [cytosol] + nervonic acid [cytosol]
   Genes: SLC27A1

6160. MAR08947_EXP_3, EC 6.2.1.-
   Na+ [extracellular] + nervonic acid [extracellular] → Na+ [cytosol] + nervonic acid [cytosol]
   Genes: SLC27A3

6161. MAR08947_EXP_4, EC 6.2.1.-
   Na+ [extracellular] + nervonic acid [extracellular] → Na+ [cytosol] + nervonic acid [cytosol]
   Genes: SLC27A4

6162. Transport of 15-Tetracosenoate, Diffusion
   ATP [cytosol] + H2O [cytosol] + nervonic acid [extracellular] → ADP [cytosol] + H+ [cytosol] + nervonic acid [cytosol] + Pi [cytosol]
   Genes: SLC27A5

6163. Transport of 15-Tetracosenoate, Diffusion
   ATP [cytosol] + H2O [cytosol] + nervonic acid [extracellular] → ADP [cytosol] + H+ [cytosol] + nervonic acid [cytosol] + Pi [cytosol]
   Genes: SLC27A6

6164. Transport of 15-Tetracosenoate, Diffusion
   ATP [cytosol] + H2O [cytosol] + nervonic acid [extracellular] → ADP [cytosol] + H+ [cytosol] + nervonic acid [cytosol] + Pi [cytosol]
   Genes: SLC27A1

6165. Transport of 15-Tetracosenoate, Diffusion
   ATP [cytosol] + H2O [cytosol] + nervonic acid [extracellular] → ADP [cytosol] + H+ [cytosol] + nervonic acid [cytosol] + Pi [cytosol]
   Genes: SLC27A2

6166. Transport of 15-Tetracosenoate, Diffusion
   ATP [cytosol] + H2O [cytosol] + nervonic acid [extracellular] → ADP [cytosol] + H+ [cytosol] + nervonic acid [cytosol] + Pi [cytosol]
   Genes: SLC27A3

6167. Transport of 15-Tetracosenoate, Diffusion
   ATP [cytosol] + H2O [cytosol] + nervonic acid [extracellular] → ADP [cytosol] + H+ [cytosol] + nervonic acid [cytosol] + Pi [cytosol]
   Genes: SLC27A4

6168. MAR09785
   nonadecylic acid [lysosome] → nonadecylic acid [cytosol]

6169. MAR00281
   ATP [cytosol] + H2O [cytosol] + nonadecylic acid [cytosol] → ADP [cytosol] + H+ [cytosol] + nonadecylic acid [extracellular] + Pi [cytosol]
   Genes: ABCA1

6170. MAR00278
   nonadecylic acid [extracellular] → nonadecylic acid [cytosol]
   Genes: SLC27A6 or FABP3 or SLC27A1 or CD36 or SLC27A3 or FABP2 or FABP1 or FABP7 or FABP5 or SLC27A4 or FABP6 or FABP4 or FABP12 or FABP9

6171. MAR09786
   oleate [lysosome] → oleate [cytosol]

6172. MAR00265
   ATP [cytosol] + H2O [cytosol] + oleate [cytosol] → ADP [cytosol] + H+ [cytosol] + oleate [extracellular] + Pi [cytosol]
   Genes: ABCA1

6173. MAR00262
   oleate [extracellular] → oleate [cytosol]
   Genes: SLC27A6 or FABP3 or SLC27A1 or CD36 or SLC27A3 or FABP2 or FABP1 or FABP7 or FABP5 or SLC27A4 or FABP6 or FABP4 or FABP12 or FABP9

6174. Uptake of Octadecenoate
   ATP [cytosol] + CoA [cytosol] + oleate [extracellular] → AMP [cytosol] + oleoyl-CoA [cytosol] + PPi [cytosol]
   Genes: SLC27A4

6175. Fatty Acid Intracellular Transport
   oleoyl-CoA [cytosol] ⇌ oleoyl-CoA [peroxisome]

6176. Postulated Transport Reaction, EC 2.3.1.86
   oleoyl-CoA [cytosol] ⇌ oleoyl-CoA [mitochondria]

6177. MAR08940_EXP_1, EC 6.2.1.-
   Na+ [extracellular] + oleate [extracellular] → Na+ [cytosol] + oleate [cytosol]
   Genes: SLC27A6

6178. MAR08940_EXP_2, EC 6.2.1.-
   Na+ [extracellular] + oleate [extracellular] → Na+ [cytosol] + oleate [cytosol]
   Genes: SLC27A1

6179. MAR08940_EXP_3, EC 6.2.1.-
   Na+ [extracellular] + oleate [extracellular] → Na+ [cytosol] + oleate [cytosol]
   Genes: SLC27A3

6180. MAR08940_EXP_4, EC 6.2.1.-
   Na+ [extracellular] + oleate [extracellular] → Na+ [cytosol] + oleate [cytosol]
   Genes: SLC27A4

6181. MAR09787
   omega-3-arachidonic acid [lysosome] → omega-3-arachidonic acid [cytosol]

6182. MAR00359
   ATP [cytosol] + H2O [cytosol] + omega-3-arachidonic acid [cytosol] → ADP [cytosol] + H+ [cytosol] + omega-3-arachidonic acid [extracellular] + Pi [cytosol]
   Genes: ABCA1

6183. MAR00356
   omega-3-arachidonic acid [extracellular] → omega-3-arachidonic acid [cytosol]
   Genes: SLC27A6 or FABP3 or SLC27A1 or CD36 or SLC27A3 or FABP2 or FABP1 or FABP7 or FABP5 or SLC27A4 or FABP6 or FABP4 or FABP12 or FABP9

6184. MAR09788
   palmitate [lysosome] → palmitate [cytosol]

6185. MAR09789
   palmitolate [lysosome] → palmitolate [cytosol]

6186. MAR09790
   pentadecylic acid [lysosome] → pentadecylic acid [cytosol]

6187. MAR00215
   ATP [cytosol] + H2O [cytosol] + pentadecylic acid [cytosol] → ADP [cytosol] + H+ [cytosol] + pentadecylic acid [extracellular] + Pi [cytosol]
   Genes: ABCA1

6188. MAR00212
   pentadecylic acid [extracellular] → pentadecylic acid [cytosol]
   Genes: SLC27A6 or FABP3 or SLC27A1 or CD36 or SLC27A3 or FABP2 or FABP1 or FABP7 or FABP5 or SLC27A4 or FABP6 or FABP4 or FABP12 or FABP9

6189. MAR09791
   physeteric acid [lysosome] → physeteric acid [cytosol]

6190. MAR00211
   ATP [cytosol] + H2O [cytosol] + physeteric acid [cytosol] → ADP [cytosol] + H+ [cytosol] + physeteric acid [extracellular] + Pi [cytosol]
   Genes: ABCA1

6191. MAR00208
   physeteric acid [extracellular] → physeteric acid [cytosol]
   Genes: SLC27A6 or FABP3 or SLC27A1 or CD36 or SLC27A3 or FABP2 or FABP1 or FABP7 or FABP5 or SLC27A4 or FABP6 or FABP4 or FABP12 or FABP9

6192. MAR09792
   stearate [lysosome] → stearate [cytosol]

6193. MAR00253
   ATP [cytosol] + H2O [cytosol] + stearate [cytosol] → ADP [cytosol] + H+ [cytosol] + Pi [cytosol] + stearate [extracellular]
   Genes: ABCA1

6194. MAR00248
   stearate [extracellular] → stearate [cytosol]
   Genes: SLC27A6 or FABP3 or SLC27A1 or CD36 or SLC27A3 or FABP2 or FABP1 or FABP7 or FABP5 or SLC27A4 or FABP6 or FABP4 or FABP12 or FABP9

6195. MAR08941_EXP_1, EC 6.2.1.-
   Na+ [extracellular] + stearate [extracellular] → Na+ [cytosol] + stearate [cytosol]
   Genes: SLC27A6

6196. MAR08941_EXP_2, EC 6.2.1.-
   Na+ [extracellular] + stearate [extracellular] → Na+ [cytosol] + stearate [cytosol]
   Genes: SLC27A1

6197. MAR08941_EXP_3, EC 6.2.1.-
   Na+ [extracellular] + stearate [extracellular] → Na+ [cytosol] + stearate [cytosol]
   Genes: SLC27A3

6198. MAR08941_EXP_4, EC 6.2.1.-
   Na+ [extracellular] + stearate [extracellular] → Na+ [cytosol] + stearate [cytosol]
   Genes: SLC27A4

6199. Uptake of Octadecanoate (N-C18:0)
   ATP [cytosol] + CoA [cytosol] + stearate [extracellular] → AMP [cytosol] + PPi [cytosol] + stearoyl-CoA [cytosol]

6200. Fatty Acid Intracellular Transport, EC 2.4.99.7
   stearoyl-CoA [cytosol] ⇌ stearoyl-CoA [peroxisome]

6201. Transport of Stearoyl Coenzyme A from Cytosol to Peroxisomes
   ATP [cytosol] + H2O [cytosol] + stearoyl-CoA [cytosol] → ADP [cytosol] + H+ [cytosol] + Pi [cytosol] + stearoyl-CoA [peroxisome]
   Genes: ABCD1

6202. MAR09793
   stearidonic acid [lysosome] → stearidonic acid [cytosol]
   Genes: SLC27A5

6203. MAR00355
   ATP [cytosol] + H2O [cytosol] + stearidonic acid [cytosol] → ADP [cytosol] + H+ [cytosol] + Pi [cytosol] + stearidonic acid [extracellular]
   Genes: ABCA1

6204. MAR00352
   stearidonic acid [extracellular] → stearidonic acid [cytosol]
   Genes: SLC27A6 or FABP3 or SLC27A1 or CD36 or SLC27A3 or FABP2 or FABP1 or FABP7 or FABP5 or SLC27A4 or FABP6 or FABP4 or FABP12 or FABP9

6205. MAR09794
   tricosanoic acid [lysosome] → tricosanoic acid [cytosol]

6206. MAR00329
   ATP [cytosol] + H2O [cytosol] + tricosanoic acid [cytosol] → ADP [cytosol] + H+ [cytosol] + Pi [cytosol] + tricosanoic acid [extracellular]
   Genes: ABCA1

6207. MAR00326
   tricosanoic acid [extracellular] → tricosanoic acid [cytosol]
   Genes: SLC27A6 or FABP3 or SLC27A1 or CD36 or SLC27A3 or FABP2 or FABP1 or FABP7 or FABP5 or SLC27A4 or FABP6 or FABP4 or FABP12 or FABP9

6208. MAR09795
   tridecylic acid [lysosome] → tridecylic acid [cytosol]

6209. MAR00194
   ATP [cytosol] + H2O [cytosol] + tridecylic acid [cytosol] → ADP [cytosol] + H+ [cytosol] + Pi [cytosol] + tridecylic acid [extracellular]
   Genes: ABCA1

6210. MAR00191
   tridecylic acid [extracellular] → tridecylic acid [cytosol]
   Genes: SLC27A6 or FABP3 or SLC27A1 or CD36 or SLC27A3 or FABP2 or FABP1 or FABP7 or FABP5 or SLC27A4 or FABP6 or FABP4 or FABP12 or FABP9

6211. MAR09796
   ximenic acid [lysosome] → ximenic acid [cytosol]

6212. MAR00347
   ATP [cytosol] + H2O [cytosol] + ximenic acid [cytosol] → ADP [cytosol] + H+ [cytosol] + Pi [cytosol] + ximenic acid [extracellular]
   Genes: ABCA1

6213. MAR00344
   ximenic acid [extracellular] → ximenic acid [cytosol]
   Genes: SLC27A6 or FABP3 or SLC27A1 or CD36 or SLC27A3 or FABP2 or FABP1 or FABP7 or FABP5 or SLC27A4 or FABP6 or FABP4 or FABP12 or FABP9

6214. Transport of 2-Phospho-D-Glycerate
   2-phospho-D-glycerate [extracellular] ⇌ 2-phospho-D-glycerate [cytosol]

6215. Transport of Choline Phosphate
   phosphocholine [extracellular] ⇌ phosphocholine [cytosol]

6216. MAR08243
   phosphocholine [cytosol] ⇌ phosphocholine [Golgi apparatus]

6217. MAR08244
   phosphocholine [cytosol] ⇌ phosphocholine [lysosome]

6218. Choline Phosphate Intracellular Transport
   phosphocholine [cytosol] ⇌ phosphocholine [nucleus]

6219. Transport of Cystine
   L-cystathionine [extracellular] ⇌ L-cystathionine [cytosol]

6220. MAR03921
   L-cystathionine [cytosol] ⇌ L-cystathionine [mitochondria]

6221. Transport of Dimethylglycine
   dimethylglycine [extracellular] ⇌ dimethylglycine [cytosol]

6222. MAR08438
   dimethylglycine [cytosol] ⇌ dimethylglycine [mitochondria]

6223. Transport of Glycerophosphocholine
   sn-glycerol-3-PC [extracellular] ⇌ sn-glycerol-3-PC [cytosol]

6224. Transport of D-Glucuronate
   glucuronate [extracellular] ⇌ glucuronate [cytosol]

6225. MAR08886
   glucuronate [cytosol] → glucuronate [endoplasmic reticulum]

6226. MAR08887
   glucuronate [cytosol] + H+ [cytosol] → glucuronate [lysosome] + H+ [lysosome]
   Genes: SLC17A5

6227. (reversible)
   glucuronate [lysosome] + H+ [lysosome] → glucuronate [cytosol] + H+ [cytosol]
   Genes: SLC17A5

6228. Transport of Xanthine
   xanthine [extracellular] ⇌ xanthine [cytosol]

6229. MAR04647
   xanthine [cytosol] ⇌ xanthine [peroxisome]

6230. Transport of XMP
   xanthosine-5-phosphate [extracellular] ⇌ xanthosine-5-phosphate [cytosol]

6231. Transport of Xanthosine
   xanthosine [extracellular] ⇌ xanthosine [cytosol]

6232. Transport of 3-Phospho-D-Glycerate
   3-phospho-D-glycerate [extracellular] ⇌ 3-phospho-D-glycerate [cytosol]

6233. MAR04367
   3-phospho-D-glycerate [cytosol] ⇌ 3-phospho-D-glycerate [mitochondria]

6234. Transport of Glycerophosphoric Acid
   sn-glycerol-3-phosphate [extracellular] ⇌ sn-glycerol-3-phosphate [cytosol]

6235. Glycerol-3-Phosphate Dehydrogenase (FAD), Mitochondrial, EC 1.1.5.3, 1.1.99.5
   FAD [mitochondria] + sn-glycerol-3-phosphate [cytosol] → DHAP [cytosol] + FADH2 [mitochondria]
   Genes: GPD2

6236. MAR05414
   sn-glycerol-3-phosphate [cytosol] ⇌ sn-glycerol-3-phosphate [peroxisome]

6237. MAR06389
   Pi [mitochondria] + sn-glycerol-3-phosphate [cytosol] → Pi [cytosol] + sn-glycerol-3-phosphate [mitochondria]
   Genes: SLC37A1

6238. MAR08891
   sn-glycerol-3-phosphate [cytosol] → sn-glycerol-3-phosphate [mitochondria]

6239. Transport of Nicotinate D-Ribonucleotide
   nicotinate ribonucleotide [extracellular] ⇌ nicotinate ribonucleotide [cytosol]

6240. MAR04275
   nicotinate ribonucleotide [cytosol] ⇌ nicotinate ribonucleotide [nucleus]

6241. Transport of Orotidylic Acid
   orotidine-5-phosphate [extracellular] ⇌ orotidine-5-phosphate [cytosol]

6242. Heme Transport by ABCg2
   ATP [cytosol] + H2O [cytosol] + heme [cytosol] → ADP [cytosol] + H+ [cytosol] + heme [extracellular] + Pi [cytosol]
   Genes: ABCG2

6243. Transport of L-Arginosuccinic Acid
   argininosuccinate [cytosol] → argininosuccinate [extracellular]

6244. Transport of Azelaic Acid (C08261, Azelate), Extracellular
   azelaic acid [cytosol] ⇌ azelaic acid [extracellular]

6245. Secretion of 3-Methyl-Thio-Propionate, EC 3.1.1.3
   3-Methyl-Thio-Propionate [cytosol] → 3-Methyl-Thio-Propionate [extracellular]

6246. Transport of 21-Hydroxypregnenolone, Active Transport, EC 3.1.1.4
   21-hydroxypregnenolone [cytosol] + ATP [cytosol] + H2O [cytosol] → 21-hydroxypregnenolone [extracellular] + ADP [cytosol] + H+ [cytosol] + Pi [cytosol]

6247. Transport of 21-Hydroxypregnenolone, Diffusion, EC 3.1.1.4
   21-hydroxypregnenolone [cytosol] ⇌ 21-hydroxypregnenolone [extracellular]

6248. Transport of 3- (3-Hydroxy-Phenyl)Propionate Hydroxy Derivative Glucuronide into Urine, EC 3.1.1.4
   3-(3-Hydroxy-Phenyl)Propionate Hydroxy Derivative Glucuronide [cytosol] ⇌ 3-(3-Hydroxy-Phenyl)Propionate Hydroxy Derivative Glucuronide [extracellular]

6249. Transpot of 3-Hydroxypropionate, EC 3.1.1.4
   hydracrylate [cytosol] ⇌ hydracrylate [extracellular]

6250. Transport of 3-Methoxytyramine, Diffusion, EC 3.1.1.4
   3-methoxytyramine [cytosol] ⇌ 3-methoxytyramine [extracellular]

6251. Transport of 3-Ureidoisobutyrate, Diffusion, EC 3.1.1.4
   3-ureidoisobutyrate [cytosol] ⇌ 3-ureidoisobutyrate [extracellular]

6252. Diffusion of 4-Acetamidobutanoate, EC 3.1.1.4
   4-acetamidobutanoate [extracellular] ⇌ 4-acetamidobutanoate [cytosol]

6253. Transport of 5(S)-HPETE, Active Transport, EC 3.1.1.4
   5(S)-HPETE [cytosol] + ATP [cytosol] + H2O [cytosol] → 5(S)-HPETE [extracellular] + ADP [cytosol] + H+ [cytosol] + Pi [cytosol]

6254. Transport of 5(S)-HPETE, Diffusion, EC 3.1.1.4
   5(S)-HPETE [cytosol] ⇌ 5(S)-HPETE [extracellular]

6255. Transport of N-Acetyl-L-Glutamate, Diffusion, EC 3.1.1.4
   N-acetyl-L-glutamate [cytosol] ⇌ N-acetyl-L-glutamate [extracellular]

6256. Intra-Cellular Transport of Acetyl-Glycine, EC 3.1.1.4
   Acetyl-Glycine [mitochondria] ⇌ Acetyl-Glycine [cytosol]

6257. Extracellular Transport of Acetyl-Glycine, EC 3.1.1.4
   Acetyl-Glycine [cytosol] ⇌ Acetyl-Glycine [extracellular]

6258. Intracellular Transport of Acetyl-Lysine, EC 3.1.1.4
   Acetyl-L-Lysine [mitochondria] ⇌ Acetyl-L-Lysine [cytosol]

6259. Transport of Acetyl-Lysine, Extracellular, EC 3.1.1.4
   Acetyl-L-Lysine [cytosol] ⇌ Acetyl-L-Lysine [extracellular]

6260. Diffusion of N(2)-Acetyl-L-Ornithine, EC 3.1.1.4
   N-acetylornithine [cytosol] ⇌ N-acetylornithine [extracellular]

6261. Intra-Cellular Transport of Acetyl-Threonine, EC 3.1.1.4
   Acetyl-Threonine [mitochondria] ⇌ Acetyl-Threonine [cytosol]

6262. Extracellular Transport of Acetyl-Threonine, EC 3.1.1.4
   Acetyl-Threonine [cytosol] ⇌ Acetyl-Threonine [extracellular]

6263. Secretion of 2-Hydroxyadipic Acid, EC 3.1.1.4
   2-Hydroxyadipic Acid [cytosol] ⇌ 2-Hydroxyadipic Acid [extracellular]

6264. Transport of Allantoin, EC 3.1.1.4
   allantoin [cytosol] ⇌ allantoin [extracellular]

6265. Transport of S-Adenosyl-L-Methionine, Paracellular Transport, EC 3.1.1.4
   SAM [cytosol] ⇌ SAM [extracellular]

6266. Secretion of 19-Hydroxyandrost-4-Ene-3, 17-Dione, EC 3.1.2.2
   19-Hydroxyandrost-4-Ene-3,17-Dione [cytosol] ⇌ 19-Hydroxyandrost-4-Ene-3,17-Dione [extracellular]

6267. (S)-2-Aminobutanoate, EC 3.1.2.2
   (S)-2-aminobutanoate [cytosol] ⇌ (S)-2-aminobutanoate [extracellular]

6268. Transport of Lithocholate, Intracellular
   lithocholate [endoplasmic reticulum] ⇌ lithocholate [cytosol]

6269. Transport of Lithocholate, Active Transport, EC 6.3.2.11
   ATP [cytosol] + H2O [cytosol] + lithocholate [cytosol] → ADP [cytosol] + H+ [cytosol] + lithocholate [extracellular] + Pi [cytosol]
   Genes: ABCB11

6270. Transport of Lithocholate, Sodium Symport (reversible)
   lithocholate [extracellular] + Na+ [extracellular] → lithocholate [cytosol] + Na+ [cytosol]
   Genes: SLC10A1

6271. Transport of Lithocholate, Active Transport, EC 6.3.2.11
   ATP [cytosol] + H2O [cytosol] + lithocholate [cytosol] → ADP [cytosol] + H+ [cytosol] + lithocholate [extracellular] + Pi [cytosol]
   Genes: ABCC3

6272. Transport of Lithocholate, Active Transport, EC 6.3.2.11
   ATP [cytosol] + H2O [cytosol] + lithocholate [cytosol] → ADP [cytosol] + H+ [cytosol] + lithocholate [extracellular] + Pi [cytosol]
   Genes: ABCC11

6273. Transport of Lithocholate, Sodium Symport
   lithocholate [cytosol] + Na+ [cytosol] → lithocholate [extracellular] + Na+ [extracellular]
   Genes: SLC10A1

6274. Transport of Lithocholate, Intracellular
   lithocholate [peroxisome] ⇌ lithocholate [cytosol]

6275. Transport of 13(S)-HPODE, Active
   13(S)-HPODE [cytosol] + ATP [cytosol] + H2O [cytosol] → 13(S)-HPODE [extracellular] + ADP [cytosol] + H+ [cytosol] + Pi [cytosol]

6276. Transport of 13(S)-HPODE, Diffusion
   13(S)-HPODE [cytosol] ⇌ 13(S)-HPODE [extracellular]

6277. Transport of 5(S)-HETE, Active Transport
   5(S)-HETE [cytosol] + ATP [cytosol] + H2O [cytosol] → 5(S)-HETE [extracellular] + ADP [cytosol] + H+ [cytosol] + Pi [cytosol]

6278. Transport of 5(S)-HETE, Diffusion
   5(S)-HETE [cytosol] ⇌ 5(S)-HETE [extracellular]

6279. MAR10023
   biomass [cytosol] → biomass [extracellular]